O-Antigen nucleotide sugar biosynthesis - Streptomyces sp. SAT1
KEGG pathway strt00541
Organism: Streptomyces sp. SAT1 (Prokaryotes > Bacteria > Actinomycetota > Streptomyces)
Projected from a reference pathway through KEGG orthologs, so not all of it need apply to this organism.
Class: Metabolism > Glycan biosynthesis and metabolism

ADP-LDmanHep biosynthesis, sedoheptulose-7P => ADP-LDmanHep (module M00064, partly present)
1) Sedoheptulose 7-phosphate <=> D-glycero-beta-D-manno-Heptose 7-phosphate (R05645, EC 5.3.1.28). Catalysed by D-sedoheptulose 7-phosphate isomerase: A8713_25760.
2) D-glycero-beta-D-manno-Heptose 7-phosphate => D-glycero-beta-D-manno-Heptose 1,7-bisphosphate. ATP + D-glycero-beta-D-manno-Heptose 7-phosphate <=> ADP + D-glycero-beta-D-manno-Heptose 1,7-bisphosphate (R05646, EC 2.7.1.167). Catalysed by D-beta-D-heptose 7-phosphate kinase / D-beta-D-heptose 1-phosphate adenosyltransferase: A8713_25765.
3) D-glycero-beta-D-manno-Heptose 1,7-bisphosphate => D-glycero-beta-D-manno-Heptose 1-phosphate. Reaction R05647. No gene is listed for this step.
4) D-glycero-beta-D-manno-Heptose 1-phosphate => ADP-D-glycero-beta-D-manno-heptose. ATP + D-glycero-beta-D-manno-Heptose 1-phosphate <=> Diphosphate + ADP-D-glycero-beta-D-manno-heptose (R05644, EC 2.7.7.70). Catalysed by D-beta-D-heptose 7-phosphate kinase / D-beta-D-heptose 1-phosphate adenosyltransferase: A8713_25765.
5) ADP-D-glycero-beta-D-manno-heptose => ADP-L-glycero-beta-D-manno-heptose. Reaction R05176. No gene is listed for this step.

dTDP-6-deoxy-L-Tal biosynthesis, Glc-1P => dTDP-6-deoxy-L-Tal (module M01022, partly present)
1) D-Glucose 1-phosphate => dTDP-glucose. Reaction R02328. No gene is listed for this step.
2) dTDP-glucose => dTDP-4-oxo-6-deoxy-D-glucose. dTDP-glucose <=> dTDP-4-oxo-6-deoxy-D-glucose + H2O (R06513, EC 4.2.1.46). Catalysed by dTDP-glucose 4,6-dehydratase: A8713_25725.
3) dTDP-4-oxo-6-deoxy-D-glucose <=> dTDP-4-dehydro-beta-L-rhamnose (R06514, EC 5.1.3.13). Catalysed by dTDP-4-dehydrorhamnose 3,5-epimerase: A8713_24520.
4) dTDP-4-dehydro-beta-L-rhamnose => dTDP-6-deoxy-beta-L-talose. Reaction R10190 or R02776. No gene is listed for this step.

Further reactions
* UDP-glucose => UDP-glucuronate. UDP-glucose + H2O + 2 NAD+ <=> UDP-glucuronate + 2 NADH + 2 H+ (R00286, EC 1.1.1.22). Catalysed by UDPglucose 6-dehydrogenase: A8713_12370, A8713_14750, A8713_18830.
* N-Acetyl-D-mannosamine 6-phosphate <=> N-Acetylneuraminate 9-phosphate. N-Acetylneuraminate 9-phosphate + Orthophosphate <=> N-Acetyl-D-mannosamine 6-phosphate + Phosphoenolpyruvate + H2O (R04435, EC 2.5.1.56). Catalysed by N-acetylneuraminate synthase: A8713_19580.
* D-Glucose 1-phosphate <=> CDP-glucose. CTP + D-Glucose 1-phosphate <=> Diphosphate + CDP-glucose (R00956, EC 2.7.7.33). Catalysed by glucose-1-phosphate cytidylyltransferase: A8713_24555.
* UDP-N-acetyl-alpha-D-glucosamine => UDP-N-acetyl-2-amino-2-deoxy-D-glucuronate. UDP-N-acetyl-alpha-D-glucosamine + 2 NAD+ + H2O <=> UDP-N-acetyl-2-amino-2-deoxy-D-glucuronate + 2 NADH + 2 H+ (R00421, EC 1.1.1.136). Catalysed by UDP-N-acetyl-D-glucosamine dehydrogenase: A8713_19055.
* UDP-2-acetamido-3-amino-2,3-dideoxy-alpha-D-glucuronate => UDP-2,3-diacetamido-2,3-dideoxy-alpha-D-glucuronate. Acetyl-CoA + UDP-2-acetamido-3-amino-2,3-dideoxy-alpha-D-glucuronate <=> CoA + UDP-2,3-diacetamido-2,3-dideoxy-alpha-D-glucuronate (R10100, EC 2.3.1.201). Catalysed by UDP-2-acetamido-3-amino-2,3-dideoxy-glucuronate N-acetyltransferase: A8713_10160.
* Sedoheptulose 7-phosphate <=> D-glycero-alpha-D-manno-Heptose 7-phosphate (R09769, EC 5.3.1.28). Catalysed by D-sedoheptulose 7-phosphate isomerase: A8713_25760.
* N-Acetyl-D-mannosamine => N-Acetylneuraminate. N-Acetylneuraminate + Orthophosphate <=> N-Acetyl-D-mannosamine + Phosphoenolpyruvate + H2O (R01804, EC 2.5.1.56). Catalysed by N-acetylneuraminate synthase: A8713_19580.
* D-Mannose 1-phosphate <=> GDP-mannose. GTP + D-Mannose 1-phosphate <=> Diphosphate + GDP-mannose (R00885, EC 2.7.7.13). Catalysed by mannose-1-phosphate guanylyltransferase: A8713_12305; mannose-1-phosphate guanylyltransferase / phosphomannomutase: A8713_04615.
* D-Glucose 1-phosphate <=> UDP-glucose. UTP + D-Glucose 1-phosphate <=> Diphosphate + UDP-glucose (R00289, EC 2.7.7.9). Catalysed by UTP--glucose-1-phosphate uridylyltransferase: A8713_13025.
* N-Acetyl-alpha-D-glucosamine 1-phosphate => UDP-N-acetyl-alpha-D-glucosamine. UTP + N-Acetyl-alpha-D-glucosamine 1-phosphate <=> Diphosphate + UDP-N-acetyl-alpha-D-glucosamine (R00416, EC 2.7.7.23). Catalysed by bifunctional UDP-N-acetylglucosamine pyrophosphorylase / glucosamine-1-phosphate N-acetyltransferase: A8713_12685.

Compounds on the reference map, across all species
UDP-glucose; UDP-N-acetyl-alpha-D-glucosamine; GDP-mannose; D-Glucose 1-phosphate; CMP-N-acetylneuraminate; UDP-glucuronate; D-Ribulose 5-phosphate; UDP-N-acetyl-D-galactosamine; N-Acetylneuraminate; D-Mannose 6-phosphate; GDP-L-fucose; CDP-glucose; D-Mannose 1-phosphate; N-Acetyl-D-mannosamine; dTDP-4-dehydro-beta-L-rhamnose; dTDP-glucose; Ferricytochrome b5; Ferrocytochrome b5; D-Arabinose 5-phosphate; UDP-N-acetyl-D-mannosamine; 3-Deoxy-D-manno-octulosonate; CDP-4-dehydro-6-deoxy-D-glucose; GDP-4-dehydro-6-deoxy-D-mannose; CDP-abequose; UDP-L-rhamnose; UDP-L-iduronate; GDP-6-deoxy-D-talose; GDP-6-deoxy-D-mannose; dTDP-6-deoxy-beta-L-talose; dTDP-L-rhamnose; N-Glycoloyl-neuraminate; CDP-3,6-dideoxy-D-glucose; CDP-3,6-dideoxy-D-mannose; CMP-N-glycoloylneuraminate; UDP-4-dehydro-6-deoxy-D-glucose; CMP-3-deoxy-D-manno-octulosonate; N-Acetyl-D-mannosamine 6-phosphate; dTDP-4-amino-4,6-dideoxy-D-glucose; CDP-4-dehydro-3,6-dideoxy-D-glucose; dTDP-4-amino-4,6-dideoxy-D-galactose; 3-Deoxy-D-manno-octulosonate 8-phosphate; N-Acetyl-alpha-D-glucosamine 1-phosphate; UDP-N-acetyl-2-amino-2-deoxy-D-glucuronate; UDP-2-acetamido-4-dehydro-2,6-dideoxyglucose; UDP-2-acetamido-4-amino-2,4,6-trideoxy-alpha-D-glucose; Sedoheptulose 7-phosphate; dTDP-4-acetamido-4,6-dideoxy-D-glucose; UDP-N-acetyl-D-mannosaminouronate; N-Acetylneuraminate 9-phosphate; ADP-D-glycero-beta-D-manno-heptose; ADP-L-glycero-beta-D-manno-heptose; dTDP-D-fucose; D-glycero-beta-D-manno-Heptose 7-phosphate; D-glycero-beta-D-manno-Heptose 1-phosphate; D-glycero-beta-D-manno-Heptose 1,7-bisphosphate; dTDP-4-oxo-6-deoxy-D-glucose; dTDP-3-oxo-6-deoxy-D-glucose; dTDP-3-amino-3,6-dideoxy-D-glucose; UDP-N-acetyl-D-galactosaminuronic acid; UDP-L-Ara4N; UDP-L-Ara4FN; UDP-L-Ara4O; Undecaprenyl phosphate alpha-L-Ara4FN; Undecaprenyl phosphate alpha-L-Ara4N; CDP-4-dehydro-3,6-dideoxy-D-glucose epimer; CDP-ascarylose; UDP-4-keto-rhamnose; UDP-2,3-diacetamido-2,3-dideoxy-alpha-D-glucuronate; UDP-2,3-diacetamido-2,3-dideoxy-alpha-D-mannuronate; UDP-2-acetamido-2,6-dideoxy-beta-L-arabino-hexos-4-ulose; D-glycero-alpha-D-manno-Heptose 7-phosphate; D-glycero-alpha-D-manno-Heptose 1,7-bisphosphate; D-glycero-alpha-D-manno-Heptose 1-phosphate; GDP-D-glycero-alpha-D-manno-heptose; dTDP-3-amino-3,6-dideoxy-alpha-D-galactopyranose; dTDP-3-dehydro-6-deoxy-alpha-D-galactopyranose; UDP-4-amino-4,6-dideoxy-N-acetyl-beta-L-altrosamine; UDP-2,4-bis(acetamido)-2,4,6-trideoxy-beta-L-altropyranose; 2,4-Bis(acetamido)-2,4,6-trideoxy-beta-L-altropyranose; Pseudaminic acid; CMP-pseudaminic acid; dTDP-3-acetamido-3,6-dideoxy-alpha-D-galactopyranose; UDP-N,N'-diacetylbacillosamine; UDP-2-acetamido-3-amino-2,3-dideoxy-alpha-D-glucuronate; UDP-2-acetamido-2-deoxy-alpha-D-ribo-hex-3-uluronate; dTDP-4-acetamido-4,6-dideoxy-alpha-D-galactose; N,N'-Diacetyllegionaminate; CMP-N,N'-diacetyllegionaminate; 2,4-Diacetamido-2,4,6-trideoxy-D-mannopyranose; GDP-4-dehydro-3,6-dideoxy-alpha-D-mannose; GDP-beta-L-colitose; GDP-4-amino-4,6-dideoxy-alpha-D-mannose; GDP-4-acetamido-4,6-dideoxy-alpha-D-mannose; dTDP-alpha-D-fucofuranose; UDP-2-acetamido-2,6-dideoxy-beta-L-talose; UDP-2-acetamido-2,6-dideoxy-beta-L-lyxo-4-hexulose; UDP-N-acetyl-beta-L-fucosamine; 3-Deoxy-D-glycero-D-galacto-non-2-ulopyranosonate; 3-Deoxy-D-glycero-D-galacto-non-2-ulopyranosonate 9-phosphate; CMP-3-deoxy-D-glycero-D-galacto-non-2-ulopyranosonate; UDP-2-acetamido-2-deoxy-alpha-D-galacturonamide; UDP-2,3-dideoxy-2-acetamido-3-acetamidino-alpha-D-mannuronic acid; UDP-2-acetamido-4-(D-alanylamino)-2,4,6-trideoxy-alpha-D-glucopyranose; UDP-2-acetamido-4-(D-alanylamino)-2,4,6-trideoxy-alpha-D-mannopyranose; 2-Acetamido-4-(D-alanylamino)-2,4,6-trideoxy-D-mannopyranose; 5-N-Acetyl-7-N-(D-alanyl)-legionaminic acid; CMP-5-N-acetyl-7-N-(D-alanyl)-legionaminic acid; UDP-2,4-diacetamido-2,4,6-trideoxy-beta-L-idose; UDP-2,4-diacetamido-2,4,6-trideoxy-beta-L-gulose; 2,4-Diacetamido-2,4,6-trideoxy-beta-L-gulose; 5,7-Diacetamido-3,5,7,9-tetradeoxy-L-glycero-D-galacto-non-2-ulosonic acid; CMP-5,7-diacetamido-3,5,7,9-tetradeoxy-L-glycero-D-galacto-non-2-ulosonic acid; dTDP-3-acetamido-3,6-dideoxy-alpha-D-glucose; UDP-2-acetamido-2,6-dideoxy-alpha-D-galactose; UDP-2-acetamido-2,6-dideoxy-alpha-D-glucose; UDP-2,6-dideoxy-2-acetamidino-beta-L-galactose; UDP-4-amino-4,6-dideoxy-N-acetyl-beta-L-idosamine; GDP-N-formyl-alpha-D-perosamine; UDP-2-acetamido-4-amino-2,4,6-trideoxy-D-galactose; UDP-2-acetamido-2-deoxy-L-altruronic acid; UDP-N-acetyl-alpha-D-xylosamine; UDP-yelosamine

Related pathways
* Pentose phosphate pathway; Fructose and mannose metabolism; Amino sugar and nucleotide sugar metabolism
